AGORA2 Campylobacter jejuni subsp jejuni H22082: Arginine and proline metabolism
Organism: Campylobacter jejuni subsp jejuni H22082
28 reactions and 31 genes.

- 1-Pyrroline-4-hydroxy-2-carboxylate + Water + proton ⇌ 2,5-Dioxopentanoate + Ammonium in the cytosol. 1-Pyrroline-4-hydroxy-2-carboxylate aminohydrolase (decyclizing) (EC 3.5.4.22), encoded by CJJH22082_RS0107420.
- 5-Deoxyadenosine + Water → 5-deoxyribose + Adenine in the cytosol. 5-deoxyadenosine nuclosidase, no gene assigned.
- N-acetyl-L-glutamate(2-) + ATP → N-acetyl-L-gamma-glutamyl phosphate(3-) + ADP in the cytosol. acetylglutamate kinase (EC 2.7.2.8), encoded by 885274.3.1313_2.peg.
- N(2)-acetyl-L-ornithine + Carbamoyl phosphate → N-Acetyl-L-citrulline + hydrogenphosphate in the cytosol. N-acetylornithine carbamoyltransferase (EC 2.1.3.9), encoded by CJJH22082_RS0107535 or WP_002871888.1.
- N(2)-acetyl-L-ornithine + 2-Oxoglutarate ⇌ 2-acetamido-5-oxopentanoate + L-glutamate in the cytosol. acetylornithine transaminase (EC 2.6.1.11), encoded by 885274.3.1314_7.peg.
- ATP + L-glutamate → ADP + L-Glutamate 5-phosphate in the cytosol. glutamate 5-kinase (EC 2.7.2.11), encoded by 885274.3.439.peg.
- L-Glutamate 5-phosphate + proton + Nicotinamide adenine dinucleotide phosphate - reduced ⇌ L-Glutamate 5-semialdehyde + Nicotinamide adenine dinucleotide phosphate + hydrogenphosphate in the cytosol. Glutamate-5-semialdehyde dehydrogenase, reversible (EC 1.2.1.41), encoded by 885274.3.751.peg.
- S-Adenosyl-L-methionine + proton → S-Adenosylmethioninamine + Carbon dioxide in the cytosol. Adenosylmethionine Decarboxylase (EC 4.1.1.50), no gene assigned.
- Allophanate + Water + 3 proton → 2 Carbon dioxide + 2 Ammonium in the cytosol. allophanate hydrolase (EC 3.5.1.54), encoded by (WP_002872142.1 or WP_002872143.1) or (CJJH22082_RS0104835 and CJJH22082_RS0104840).
- 4-Guanidinobutanamide + Water → 4-Guanidinobutanoate + Ammonium in the cytosol. amidase (EC 3.5.1.4), encoded by CJJH22082_RS0105605.
- 4-Aminobutanoate + L-arginine ⇌ 4-Guanidinobutanoate + Ornithine in the cytosol. L-Arginine:glycine amidinotransferase, encoded by CJJH22082_RS0100780 or WP_002851728.1.
- Water + 2-Phenylacetamide → Ammonium + phenylacetate in the cytosol. amidase (EC 3.5.1.4), encoded by CJJH22082_RS0105605.
- Acetamide + Water → Acetate + Ammonium in the cytosol. amidase (EC 3.5.1.4), encoded by CJJH22082_RS0105605.
- Acrylamide + Water → acrylate + Ammonium in the cytosol. amidase (EC 3.5.1.4), encoded by CJJH22082_RS0105605.
- L-arginine + proton → agmatinium(2+) + Carbon dioxide in the cytosol. arginine decarboxylase (EC 4.1.1.19), encoded by WP_032585861.1 or CJJH22082_RS0108200.
- agmatinium(2+) + Water → N-Carbamoylputrescine + Ammonium in the cytosol. Agmantine deiminase (EC 3.5.3.12), encoded by CJJH22082_RS0105615.
- creatinine + Water + proton ⇌ N-Methylhydantoin + Ammonium in the cytosol. Creatinine iminohydrolase, encoded by CJJH22082_RS0105820 or WP_002853056.1 or CJJH22082_RS0103740.
- 2-Oxoglutarate + erythro-4-hydroxy-L-glutamate(1-) → 4-hydroxy-2-oxoglutarate(2-) + L-glutamate in the cytosol. L-Erythro-4-Hydroxyglutamate:2-Oxoglutarate Aminotransferase (EC 2.6.1.1), encoded by CJJH22082_RS0107075 or WP_002896294.1 or WP_019260234.1 or CJJH22082_RS0108210.
- gamma-glutamyl-gamma-butyraldehyde + Water + Nicotinamide adenine dinucleotide phosphate ⇌ gamma-glutamyl-gamma aminobutyric acid + 2 proton + Nicotinamide adenine dinucleotide phosphate - reduced in the cytosol. gamma-glutamyl-gamma aminobutyric acid dehydrogenase (EC 1.2.1.-), encoded by CJJH22082_RS0105960 or WP_002868665.1.
- gamma-glutamyl-gamma-butyraldehyde + Water + Nicotinamide adenine dinucleotide ⇌ gamma-glutamyl-gamma aminobutyric acid + 2 proton + Nicotinamide adenine dinucleotide - reduced in the cytosol. Gamma-glutamyl-gamma aminobutyric acid dehydrogenase, NAD (EC 1.2.1.-), encoded by CJJH22082_RS0105960 or WP_002868665.1.
- ATP + Reduced glutathione + Spermidine → ADP + Glutathionylspermidine + proton + hydrogenphosphate in the cytosol. Glutathionylspermidine synthetase (EC 6.3.1.8), encoded by WP_002858689.1.
- 5-Methylthioadenosine + Water → 5-Methylthio-D-ribose + Adenine in the cytosol. methylthioadenosine nucleosidase (EC 3.2.2.16), no gene assigned.
- Nicotinamide adenine dinucleotide phosphate + L-proline ⇌ 1-Pyrroline-5-carboxylate + 2 proton + Nicotinamide adenine dinucleotide phosphate - reduced in the cytosol. L-ProlineNADP+ 5-oxidoreductase (EC 1.5.1.2), encoded by CJJH22082_RS0106235 or WP_002868635.1.
- Nicotinamide adenine dinucleotide + L-proline → 1-Pyrroline-5-carboxylate + 2 proton + Nicotinamide adenine dinucleotide - reduced in the cytosol. L-ProlineNAD+ 5-Oxidoreductase (EC 1.5.1.2, 1.5.99.8), encoded by CJJH22082_RS0106235 or WP_002868635.1.
- Flavin adenine dinucleotide oxidized + L-proline → 1-Pyrroline-5-carboxylate + Flavin adenine dinucleotide reduced + proton in the cytosol. Proline Dehydrogenase (EC 1.5.-.-, 1.5.99.8), encoded by CJJH22082_RS0102615.
- trans-4-hydroxy-L-proline + Flavin adenine dinucleotide oxidized ⇌ L-1-Pyrroline-3-hydroxy-5-carboxylate + Flavin adenine dinucleotide reduced + proton in the cytosol. Proline dehydrogenase (trans-4-Hydroxy-L-proline) (EC 1.5.99.8), encoded by CJJH22082_RS0102615.
- Putrescine + Spermidine ⇌ trimethylenediaminium + Homospermidine in the cytosol. Spermidine:putrescine 4-aminobutyltransferase, encoded by WP_002905731.1.
- Water + 2 proton + Urea → Carbon dioxide + 2 Ammonium in the cytosol. urease (EC 3.5.1.5), encoded by CJJH22082_RS0105605.